Fatty acid biosynthesis in an organism or community that the file does not name
Subsystem of cvulgaris_SEED_model (BioSystemsUM/merlinv4_paper), a genome-scale metabolic model of an organism or community that the file does not name. It holds 25 reactions and 16 genes.
The model file names no subsystems; reactions are grouped by the subsystem or pathway that their identifiers have in BiGG, VMH, KEGG or MetaCyc, so a group may be only a fragment of its pathway.

- ATP + Acetyl-CoA + H2CO3 ⇌ ADP + Phosphate + H+ + Malonyl-CoA in the cytosol_0. Acetyl-CoA:carbon-dioxide ligase (ADP-forming) (EC 6.4.1.2), encoded by (genemark_Scaffold_435-abinit-gene-0.35-mRNA-1 or genemark_Scaffold_57-abinit-gene-0.11-mRNA-1) or (genemark_Scaffold_435-abinit-gene-0.35-mRNA-1 or genemark_Scaffold_57-abinit-gene-0.11-mRNA-1) or (genemark_Scaffold_57-abinit-gene-0.11-mRNA-1 or genemark_Scaffold_435-abinit-gene-0.35-mRNA-1).
- ATP + Acetyl-CoA + H2CO3 ⇌ ADP + Phosphate + H+ + Malonyl-CoA in the stroma_0. Acetyl-CoA:carbon-dioxide ligase (ADP-forming) (EC 6.4.1.2), encoded by (genemark_Scaffold_57-abinit-gene-0.11-mRNA-1 or genemark_Scaffold_435-abinit-gene-0.35-mRNA-1) or (genemark_Scaffold_435-abinit-gene-0.35-mRNA-1 or genemark_Scaffold_57-abinit-gene-0.11-mRNA-1) or snap_masked_Scaffold_1320-abinit-gene-0.2-mRNA-1 or (genemark_Scaffold_435-abinit-gene-0.35-mRNA-1 or genemark_Scaffold_57-abinit-gene-0.11-mRNA-1).
- H+ + Malonyl-CoA + ACP ⇌ CoA + Malonyl-acyl-carrierprotein- in the stroma_0. Malonyl CoA acyl carrier protein S malonyltransferase d0 (EC 2.3.1.39, 2.3.1.85, 2.3.1.86), encoded by maker_Scaffold_1114-augustus-gene-0.42-mRNA-1 or genemark_Scaffold_2199-abinit-gene-0.5-mRNA-1.
- Octanoyl-ACP + Malonyl-acyl-carrierprotein- → CO2 + 3-oxodecanoyl-acp + ACP in the stroma_0. Octanoyl acyl carrier protein malonyl acyl carrier protein C acyltransferase decarboxylating d0 (EC 2.3.1.179, 2.3.1.180, 2.3.1.41), encoded by maker_Scaffold_359-augustus-gene-0.80-mRNA-1 or maker_Scaffold_1489-augustus-gene-0.24-mRNA-1 or maker_Scaffold_805-augustus-gene-0.126-mRNA-1 or genemark_Scaffold_2003-abinit-gene-0.4-mRNA-1.
- NADPH + H+ + 3-oxodecanoyl-acp → NADP + (R)-3-Hydroxydecanoyl-[acyl-carrier protein] in the stroma_0. (3R)-3-Hydroxydecanoyl-[acyl-carrier-protein]:NADP+ oxidoreductase (EC 1.1.1.100, 2.3.1.85, 2.3.1.86), encoded by unknown gene.
- Dodecanoyl-ACP + Malonyl-acyl-carrierprotein- → CO2 + 3-oxotetradecanoyl-acp + ACP in the stroma_0. dodecanoyl acyl carrier protein malonyl acyl carrier protein C acyltransferase decarboxylating d0 (EC 2.3.1.179, 2.3.1.180, 2.3.1.41), encoded by maker_Scaffold_1489-augustus-gene-0.24-mRNA-1 or maker_Scaffold_359-augustus-gene-0.80-mRNA-1 or maker_Scaffold_805-augustus-gene-0.126-mRNA-1 or genemark_Scaffold_2003-abinit-gene-0.4-mRNA-1.
- NADP + HMA ⇌ NADPH + 3-oxotetradecanoyl-acp in the stroma_0. 3R 3 Hydroxytetradecanoyl acyl carrier protein NADP plus oxidoreductase d0 (EC 1.1.1.100, 2.3.1.85, 2.3.1.86), encoded by unknown gene.
- Butyryl-ACP + Malonyl-acyl-carrierprotein- → CO2 + 3-Oxohexanoyl-[acp] + ACP in the stroma_0. butyryl acyl carrier protein malonyl acyl carrier protein C acyltransferase decarboxylating d0 (EC 2.3.1.179, 2.3.1.180, 2.3.1.41), encoded by maker_Scaffold_359-augustus-gene-0.80-mRNA-1 or maker_Scaffold_1489-augustus-gene-0.24-mRNA-1 or maker_Scaffold_805-augustus-gene-0.126-mRNA-1 or genemark_Scaffold_2003-abinit-gene-0.4-mRNA-1.
- NADP + D-3-Hydroxyhexanoyl-[acp] ⇌ NADPH + 3-Oxohexanoyl-[acp] in the stroma_0. (3R)-3-Hydroxyhexanoyl-[acyl-carrier-protein]:NADP+ oxidoreductase (EC 1.1.1.100, 2.3.1.85, 2.3.1.86), encoded by unknown gene.
- Decanoyl-ACP + Malonyl-acyl-carrierprotein- → CO2 + 3-oxododecanoyl-acp + ACP in the stroma_0. Decanoyl acyl carrier protein malonyl acyl carrier protein C acyltransferase decarboxylating d0 (EC 2.3.1.179, 2.3.1.180, 2.3.1.41), encoded by genemark_Scaffold_2003-abinit-gene-0.4-mRNA-1 or maker_Scaffold_805-augustus-gene-0.126-mRNA-1 or maker_Scaffold_1489-augustus-gene-0.24-mRNA-1 or maker_Scaffold_359-augustus-gene-0.80-mRNA-1.
- NADP + D-3-Hydroxydodecanoyl-[acp] ⇌ NADPH + 3-oxododecanoyl-acp in the stroma_0. (3R)-3-Hydroxydodecanoyl-[acyl-carrier-protein]:NADP+ oxidoreductase (EC 1.1.1.100, 2.3.1.85, 2.3.1.86), encoded by unknown gene.
- H+ + Hexanoyl-ACP + Malonyl-acyl-carrierprotein- → CO2 + 3-oxooctanoyl-acp + ACP in the stroma_0. hexanoyl acyl carrier protein malonyl acyl carrier protein C acyltransferase decarboxylating d0 (EC 2.3.1.179, 2.3.1.180, 2.3.1.41), encoded by maker_Scaffold_359-augustus-gene-0.80-mRNA-1 or maker_Scaffold_1489-augustus-gene-0.24-mRNA-1 or maker_Scaffold_805-augustus-gene-0.126-mRNA-1 or genemark_Scaffold_2003-abinit-gene-0.4-mRNA-1.
- Acetyl-CoA + Malonyl-acyl-carrierprotein- → CoA + CO2 + Acetoacetyl-ACP in the stroma_0. FabH_d0 (EC 2.3.1.180), encoded by maker_Scaffold_89-snap-gene-1.302-mRNA-1.
- ATP + CoA + Palmitate → PPi + AMP + H+ + Palmitoyl-CoA in the stroma_0. Palmitate:CoA ligase (AMP-forming) (EC 6.2.1.3), encoded by maker_Scaffold_1111-augustus-gene-0.38-mRNA-1 or augustus_masked_Scaffold_1561-abinit-gene-0.1-mRNA-1 or maker_Scaffold_255-augustus-gene-0.122-mRNA-1 or maker_Scaffold_1198-augustus-gene-0.22-mRNA-1.
- ATP + CoA + Palmitate → PPi + AMP + H+ + Palmitoyl-CoA in the endoplasmic_Reticulum_0. Palmitate:CoA ligase (AMP-forming) (EC 6.2.1.3), encoded by maker_Scaffold_1198-augustus-gene-0.22-mRNA-1 or augustus_masked_Scaffold_1561-abinit-gene-0.1-mRNA-1 or maker_Scaffold_255-augustus-gene-0.122-mRNA-1 or maker_Scaffold_1111-augustus-gene-0.38-mRNA-1.
- ATP + CoA + Palmitate → PPi + AMP + H+ + Palmitoyl-CoA in the peroxisome_0. Palmitate:CoA ligase (AMP-forming) (EC 6.2.1.3), encoded by maker_Scaffold_1111-augustus-gene-0.38-mRNA-1 or augustus_masked_Scaffold_1561-abinit-gene-0.1-mRNA-1 or maker_Scaffold_255-augustus-gene-0.122-mRNA-1 or maker_Scaffold_1198-augustus-gene-0.22-mRNA-1.
- NADH + H+ + (2E)-Octenoyl-[acp] → NAD + Octanoyl-ACP in the stroma_0. Octanoyl acyl carrier protein malonyl CoA C acyltransferasedecarboxylating oxoacyl and enoyl reducing d0 (EC 1.3.1.9, 2.3.1.86), encoded by maker_Scaffold_224-augustus-gene-0.64-mRNA-1.
- D-3-Hydroxyhexanoyl-[acp] ⇌ H2O + (2E)-Hexenoyl-[acp] in the stroma_0. (3R)-3-Hydroxybutanoyl-[acyl-carrier-protein] hydro-lyase (EC 2.3.1.85, 2.3.1.86, 4.2.1.58), encoded by genemark_Scaffold_793-abinit-gene-0.10-mRNA-1.
- NADH + H+ + (2E)-Hexenoyl-[acp] → NAD + Hexanoyl-ACP in the stroma_0. Hexanoyl acyl carrier protein malonyl CoA C acyltransferasedecarboxylating oxoacyl and enoyl reducing d0 (EC 1.3.1.9, 2.3.1.86), encoded by maker_Scaffold_224-augustus-gene-0.64-mRNA-1.
- D-3-Hydroxydodecanoyl-[acp] ⇌ H2O + (2E)-Dodecenoyl-[acp] in the stroma_0. (3R)-3-Hydroxybutanoyl-[acyl-carrier-protein] hydro-lyase (EC 2.3.1.85, 2.3.1.86, 4.2.1.58), encoded by genemark_Scaffold_793-abinit-gene-0.10-mRNA-1.
- NADH + 2 H+ + (2E)-Dodecenoyl-[acp] → NAD + Dodecanoyl-ACP in the stroma_0. Dodecanoyl acyl carrier protein malonyl CoA C acyltransferasedecarboxylating oxoacyl and enoyl reducing d0 (EC 1.3.1.9, 2.3.1.86), encoded by maker_Scaffold_224-augustus-gene-0.64-mRNA-1.
- H2O + Dodecanoyl-ACP → H+ + ddca + ACP in the stroma_0. Dodecanoyl-[acyl-carrier-protein] hydrolase (EC 3.1.2.14, 3.1.2.21), encoded by unknown gene.
- HMA ⇌ H2O + (2E)-Tetradecenoyl-[acp] in the stroma_0. (3R)-3-Hydroxypalmitoyl-[acyl-carrier-protein] hydro-lyase (EC 2.3.1.85, 2.3.1.86, 4.2.1.59), encoded by genemark_Scaffold_793-abinit-gene-0.10-mRNA-1.
- NADH + H+ + (2E)-Octadecenoyl-[acp] → NAD + Stearoyl-[acyl-carrier protein] in the stroma_0. rxn07579 (EC 1.3.1.-, 1.3.1.9), encoded by maker_Scaffold_224-augustus-gene-0.64-mRNA-1.
- H2O + Stearoyl-[acyl-carrier protein] → H+ + ocdca + ACP in the stroma_0. rxn11700 (EC 3.1.2.14), encoded by unknown gene.